Folate Metabolism in an organism or community that the file does not name
Subsystem of P3_H7 (Mvgnu/glyclact), a genome-scale metabolic model of an organism or community that the file does not name. It holds 16 reactions and 18 genes.
The model file names no subsystems; reactions are grouped by the subsystem or pathway that their identifiers have in BiGG, VMH, KEGG or MetaCyc, so a group may be only a fragment of its pathway.

1. Alkaline phosphatase  Dihydroneopterin, EC 3.1.3.1
   2-Amino-4-hydroxy-6-(erythro-1,2,3-trihydroxypropyl)dihydropteridine triphosphate + 3 H2O => Dihydroneopterin + 2 H+ + 3 Phosphate  (cytosol)
   Genes: NDCMDGGI_01057
   KEGG R04620; MetaNetX MNXR139295

2. Glycolaldehyde dehydrogenase, EC 1.2.1.21
   Glycolaldehyde + H2O + NAD+ => Glycolate + 2 H+ + NADH  (cytosol)
   Genes: NDCMDGGI_00080 or NDCMDGGI_00363
   Rhea 20001, 20002; KEGG R01333; MetaNetX MNXR100060

3. 2-amino-4-hydroxy-6-hydroxymethyldihydropteridine diphosphokinase
   2 Amino 4 hydroxy 6 hydroxymethyl 7 8 dihydropteridine + ATP => 2 Amino 4 hydroxy 6 hydroxymethyl 7 8 dihydropteridine diphosphate + AMP + H+  (cytosol)
   Genes: NDCMDGGI_00187
   MetaNetX MNXR138523

4. Dihydropteroate synthase, EC 2.5.1.15
   2 Amino 4 hydroxy 6 hydroxymethyl 7 8 dihydropteridine diphosphate + 4-Aminobenzoate => Dihydropteroate + Diphosphate  (cytosol)
   Genes: NDCMDGGI_00186
   MetaNetX MNXR143108

5. Aminomethyltransferase, EC 2.1.2.10
   5-Formyltetrahydrofolate + H+ => H2O + 5,10-Methenyltetrahydrofolate  (cytosol)
   Genes: NDCMDGGI_01303
   Rhea 34767, 34768; KEGG R02300; MetaNetX MNXR99614

6. Methenyltetrahydrofolate cyclohydrolase, EC 1.5.1.15, 3.5.4.9
   H2O + 5,10-Methenyltetrahydrofolate <=> 10-Formyltetrahydrofolate + H+  (cytosol)
   Genes: NDCMDGGI_01018 or NDCMDGGI_01021 or NDCMDGGI_01612 or NDCMDGGI_02554
   Rhea 23700, 23701; KEGG R01655; MetaNetX MNXR101748

7. Formyltetrahydrofolate deformylase, EC 3.5.1.10
   10-Formyltetrahydrofolate + H2O => Formate + H+ + 5,6,7,8-Tetrahydrofolate  (cytosol)
   Genes: NDCMDGGI_00995
   Rhea 19833, 19834; KEGG R00944; MetaNetX MNXR99669

8. Formate-tetrahydrofolate ligase, EC 6.3.4.3
   ATP + Formate + 5,6,7,8-Tetrahydrofolate => 10-Formyltetrahydrofolate + ADP + Phosphate  (cytosol)
   Genes: NDCMDGGI_01021
   Rhea 20221, 20222; KEGG R00943; MetaNetX MNXR99672

9. Glycine Cleavage System, EC 1.4.4.2, 1.8.1.4, 2.1.2.10
   Glycine + NAD+ + 5,6,7,8-Tetrahydrofolate => CO2 + 5,10-Methylenetetrahydrofolate + NADH + Ammonium  (cytosol)
   Genes: (NDCMDGGI_01301 and NDCMDGGI_01302) or (NDCMDGGI_01301 and NDCMDGGI_01303)
   Rhea 27758, 27759; KEGG R01221; MetaNetX MNXR100330

10. Methylenetetrahydrofolate dehydrogenase (NADP), EC 1.5.1.5
   5,10-Methylenetetrahydrofolate + NADP+ <=> 5,10-Methenyltetrahydrofolate + NADPH  (cytosol)
   Genes: NDCMDGGI_01018 or NDCMDGGI_01021 or NDCMDGGI_01612 or NDCMDGGI_02554
   Rhea 22812, 22813; KEGG R01220; MetaNetX MNXR101749

11. Tetrahydrofolate aminomethyltransferase, EC 2.1.2.10
   H2O + 5,10-Methenyltetrahydrofolate => 5-Formyltetrahydrofolate + H+  (cytosol)
   Genes: NDCMDGGI_00896
   Rhea 34767, 34768; KEGG R02300; MetaNetX MNXR99614

12. 5 formethyltetrahydrofolate cyclo ligase, EC 6.3.3.2
   5-Formyltetrahydrofolate + ATP => ADP + 5,10-Methenyltetrahydrofolate + Phosphate  (cytosol)
   Genes: NDCMDGGI_02247
   Rhea 10488, 10489; KEGG R02301; MetaNetX MNXR99668

13. 5-Formyltetrahydrofolate, EC 2.1.2.5
   5-Formyltetrahydrofolate + L-Glutamate => N-Formyl-L-glutamate + 5,6,7,8-Tetrahydrofolate  (cytosol)
   Rhea 23240, 23241; KEGG R03189; MetaNetX MNXR100282

14. Methylenetetrahydrofolate dehydrogenase  NAD, EC 1.5.1.15
   5,10-Methylenetetrahydrofolate + NAD+ => 5,10-Methenyltetrahydrofolate + NADH  (cytosol)
   Genes: NDCMDGGI_01021 or NDCMDGGI_01683
   Rhea 22892, 22893; KEGG R01218; MetaNetX MNXR101750

15. 5,10-methylenetetrahydrofolate reductase (NADH), EC 1.5.1.20
   2 H+ + 5,10-Methylenetetrahydrofolate + NADH => 5-Methyltetrahydrofolate + NAD+  (cytosol)
   Genes: NDCMDGGI_00135
   Rhea 19821, 19822; KEGG R07168; MetaNetX MNXR101751

16. 5 10 methylenetetrahydrofolatereductase  NADPH, EC 1.5.1.20
   2 H+ + 5,10-Methylenetetrahydrofolate + NADPH => 5-Methyltetrahydrofolate + NADP+  (cytosol)
   Genes: NDCMDGGI_01017
   Rhea 19817, 19818; KEGG R01224; MetaNetX MNXR101752

Genes: NDCMDGGI_01057, NDCMDGGI_00186, NDCMDGGI_01303, NDCMDGGI_02247, NDCMDGGI_00995, NDCMDGGI_01021, NDCMDGGI_00080, NDCMDGGI_00363, NDCMDGGI_01301, NDCMDGGI_01302, NDCMDGGI_00187, NDCMDGGI_01018, NDCMDGGI_01612, NDCMDGGI_02554, NDCMDGGI_01683, NDCMDGGI_00135, NDCMDGGI_01017, NDCMDGGI_00896